# Quorum sensing - Streptococcus salivarius NCTC 8618
KEGG pathway strs02024
Organism: Streptococcus salivarius NCTC 8618 (Prokaryotes > Bacteria > Bacilli > Streptococcus)
Genes are placed on KEGG's reference pathway by orthology. The organism may not use every step.
Class: Cellular Processes > Cellular community - prokaryotes

[Interactions and regulation (reference wiring, genes placed by orthology)]
  SSAL8618_08590 [agrC] group (SSAL8618_08590 [agrC], SSAL8618_02495 [agrC], SSAL8618_07865 [agrC], SSAL8618_08745 [agrC], SSAL8618_08750 [agrC], SSAL8618_09285 [agrC], SSAL8618_09295 [agrC], SSAL8618_05300 [agrC], SSAL8618_09280 [agrC], SSAL8618_09290 [agrC]) activates SSAL8618_02480 [agrA] group (SSAL8618_02480 [agrA], SSAL8618_02490 [agrA], SSAL8618_08585 [agrA], SSAL8618_01195 [agrA], SSAL8618_09275 [agrA], SSAL8618_07870 [agrA]) by phosphorylation.
  SSAL8618_02480 [agrA] group induces expression of SSAL8618_02480 [agrA] group and SSAL8618_08590 [agrC] group.
  Oxygen activates SSAL8618_06085 [ciaH].
  SSAL8618_06085 [ciaH] activates SSAL8618_06090 [ciaR] by phosphorylation.
  SSAL8618_01670 [comR] induces expression of SSAL8618_01080 [comX1_2].
  SSAL8618_02480 [agrA] group induces expression of SSAL8618_01675 [blpA].
  SSAL8618_02170 [luxS] is linked to R-THMF (relation type not given).
  SSAL8618_00815 [nisA]/SSAL8618_00810 [nisA] is linked to SSAL8618_05780 [nisK] (relation type not given).
  SSAL8618_05780 [nisK] activates SSAL8618_05785 [nisR]/SSAL8618_00845 [nisR] by phosphorylation.
  SSAL8618_05785 [nisR]/SSAL8618_00845 [nisR] induces expression of SSAL8618_00815 [nisA]/SSAL8618_00810 [nisA], SSAL8618_00820 [lanB], SSAL8618_00830 [lanC], SSAL8618_05780 [nisK], SSAL8618_05785 [nisR]/SSAL8618_00845 [nisR], SSAL8618_00835 [nisI], SSAL8618_00870 [nisF]/SSAL8618_05800 [nisF], SSAL8618_00865 [nisE]/SSAL8618_05795 [nisE] and SSAL8618_00860 [nisG]/SSAL8618_05790 [nisG].

[Genes]
  SSAL8618_02170: S-ribosylhomocysteinase [K07173; EC 4.4.1.21]
  SSAL8618_08120: anthranilate synthase component I [K01657; EC 4.1.3.27]
  SSAL8618_08115: anthranilate synthase subunit II [K01658; EC 4.1.3.27]
  SSAL8618_08850: phospho-2-dehydro-3-deoxyheptonate aldolase [K01626; EC 2.5.1.54]
  SSAL8618_08855: phospho-2-dehydro-3-deoxyheptonate aldolase [K01626; EC 2.5.1.54]
  SSAL8618_01960: branched-chain amino acid ABC transporter substrate-binding protein [K01999]
  SSAL8618_01965: ABC transporter permease [K01997]
  SSAL8618_01970: branched-chain amino acid ABC transporter permease [K01998]
  SSAL8618_01975: branched-chain amino acid ABC transporter ATP-binding protein [K01995]
  SSAL8618_01980: amino acid ABC transporter ATPase [K01996]
  SSAL8618_08590: histidine kinase [K07706; EC 2.7.13.3]
  SSAL8618_02495: histidine kinase [K07706; EC 2.7.13.3]
  SSAL8618_07865: histidine kinase [K07706; EC 2.7.13.3]
  SSAL8618_08745: membrane protein [K07706; EC 2.7.13.3]
  SSAL8618_08750: membrane protein [K07706; EC 2.7.13.3]
  SSAL8618_09285: membrane protein [K07706; EC 2.7.13.3]
  SSAL8618_09295: histidine kinase [K07706; EC 2.7.13.3]
  SSAL8618_05300: membrane protein [K07706; EC 2.7.13.3]
  SSAL8618_09280: membrane protein [K07706; EC 2.7.13.3]
  SSAL8618_09290: histidine kinase [K07706; EC 2.7.13.3]
  SSAL8618_02480: transcriptional regulator [K07707]
  SSAL8618_02490: transcriptional regulator [K07707]
  SSAL8618_08585: response regulator [K07707]
  SSAL8618_01195: transcriptional regulator [K07707]
  SSAL8618_09275: transcriptional regulator [K07707]
  SSAL8618_07870: transcriptional regulator [K07707]
  SSAL8618_06085: histidine kinase [K14982; EC 2.7.13.3]
  SSAL8618_06090: transcriptional regulator [K14983]
  SSAL8618_07460: peptide ABC transporter ATP-binding protein [K15580]
  SSAL8618_07465: peptide ABC transporter ATP-binding protein [K15580]
  SSAL8618_09305: peptide ABC transporter ATP-binding protein [K15580]
  SSAL8618_07455: peptide ABC transporter permease [K15581]
  SSAL8618_07450: peptide ABC transporter permease [K15582]
  SSAL8618_07445: oligopeptide transport ATP-binding protein AmiE [K15583]
  SSAL8618_07440: peptide ABC transporter ATP-binding protein [K10823]
  SSAL8618_01670: transcriptional regulator [K20342]
  SSAL8618_01080: RNA polymerase sigma70 [K12296]
  SSAL8618_01675: peptide ABC transporter ATP-binding protein [K20344]
  SSAL8618_01330: MutR family transcriptional regulator [K20373]
  SSAL8618_06610: MutR family transcriptional regulator [K20373]
  SSAL8618_09255: membrane protein [K03217]
  SSAL8618_01560: membrane protein [K03217]
  secE (SSAL8618_01410): preprotein translocase subunit SecE [K03073]
  SSAL8618_03270: preprotein translocase subunit SecG [K03075]
  SSAL8618_07215: preprotein translocase subunit SecY [K03076]
  SSAL8618_09690: preprotein translocase subunit SecY [K03076]
  SSAL8618_01345: preprotein translocase subunit YajC [K03210]
  SSAL8618_07195: preprotein translocase subunit SecA [K03070; EC 7.4.2.8]
  SSAL8618_08860: preprotein translocase subunit SecA [K03070; EC 7.4.2.8]
  SSAL8618_07410: cell division protein FtsY [K03110]
  SSAL8618_05845: signal recognition particle [K03106; EC 3.6.5.4]
  SSAL8618_00815: lantibiotic nisin-A [K20482]
  SSAL8618_00810: lantibiotic nisin-A [K20482]
  SSAL8618_00820: Nisin biosynthesis protein NisB [K20483; EC 3.13.2.4]
  SSAL8618_00830: Nisin biosynthesis protein NisC [K20484; EC 3.13.2.4]
  SSAL8618_05780: histidine kinase [K20487; EC 2.7.13.3]
  SSAL8618_05785: multidrug ABC transporter [K20488]
  SSAL8618_00845: chemotaxis protein CheY [K20488]
  SSAL8618_00835: hypothetical protein [K20489]
  SSAL8618_00870: lantibiotic ABC transporter ATP-binding protein [K20490]
  SSAL8618_05800: lantibiotic ABC transporter ATP-binding protein [K20490]
  SSAL8618_00865: lantibiotic ABC transporter permease [K20491]
  SSAL8618_05795: lantibiotic ABC transporter permease [K20491]
  SSAL8618_00860: nisG [K20492]
  SSAL8618_05790: nisG [K20492]
